One subsystem of Gut microbiome atlas model msp_0329, a genome-scale metabolic model of Clostridium butyricum (metagenomic species pangenome msp_0329): 8 reactions.
The model file names no subsystems; reactions are grouped by the subsystem or pathway that their identifiers have in BiGG, VMH, KEGG or MetaCyc, so a group may be only a fragment of its pathway.

- H2O + Taurocholate <-> Taurine + Cholate in the cytosol. Taurocholate amidohydrolase (EC 3.5.1.24), no gene assigned.
- H2O + Taurochenodeoxycholate <-> Taurine + Chenodiol in the cytosol. chenodeoxycholoyltaurine amidohydrolase (EC 3.5.1.24, 3.5.1.74), no gene assigned.
- H2O + Glycochenodeoxycholate <-> Glycine + Chenodiol in the cytosol. Glycochenodeoxycholate amidohydrolase (EC 3.5.1.24), no gene assigned.
- H2O + Glycocholate <-> Glycine + Cholate in the cytosol. Glycocholate amidohydrolase (EC 3.5.1.24), no gene assigned.
- NADH + H+ + 7alpha-Hydroxy-5beta-cholestan-3-one -> NAD + 5beta-Cholestane-3alpha,7alpha-diol in the cytosol. 3alpha,7alpha-Dihydroxy-5beta-cholestane:NAD+ oxidoreductase (EC 1.1.1.50, 1.1.1.53), no gene assigned.
- NADPH + H+ + 7alpha-Hydroxy-5beta-cholestan-3-one -> NADP + 5beta-Cholestane-3alpha,7alpha-diol in the cytosol. 3alpha,7alpha-Dihydroxy-5beta-cholestane:NADP+ oxidoreductase (EC 1.1.1.50, 1.1.1.53), no gene assigned.
- NADH + H+ + 7alpha,12alpha-Dihydroxy-5beta-cholestan-3-one -> NAD + 3alpha,7alpha,12alpha-Trihydroxycoprostane in the cytosol. 3alpha,7alpha,12alpha-Trihydroxy-5beta-cholestane:NAD+ (EC 1.1.1.50, 1.1.1.53), no gene assigned.
- NADPH + H+ + 7alpha,12alpha-Dihydroxy-5beta-cholestan-3-one -> NADP + 3alpha,7alpha,12alpha-Trihydroxycoprostane in the cytosol. 3alpha,7alpha,12alpha-Trihydroxy-5beta-cholestane:NADP+ (EC 1.1.1.50, 1.1.1.53), no gene assigned.

Subsystem: Primary bile acid biosynthesis